Metabolic pathways - Staphylococcus saprophyticus (part 4 of 6)
KEGG pathway ssp01100
Organism: Staphylococcus saprophyticus (Prokaryotes > Bacteria > Bacilli > Staphylococcus)
Derived from the reference map by orthology, which does not show that the pathway is active here.

Further reactions
* (S)-3-Hydroxyoctanoyl-CoA <=> 3-Oxooctanoyl-CoA. (S)-3-Hydroxyoctanoyl-CoA + NAD+ <=> 3-Oxooctanoyl-CoA + NADH + H+ (R04745, EC 1.1.1.35). Catalysed by 3-hydroxyacyl-CoA dehydrogenase: SSP2424.
* 3-Oxooctanoyl-CoA <=> Hexanoyl-CoA + Acetyl-CoA. Hexanoyl-CoA + Acetyl-CoA <=> CoA + 3-Oxooctanoyl-CoA (R04747, EC 2.3.1.16). Catalysed by acetyl-CoA acyltransferase: SSP2423.
* (S)-Hydroxyhexanoyl-CoA <=> 3-Oxohexanoyl-CoA. (S)-Hydroxyhexanoyl-CoA + NAD+ <=> 3-Oxohexanoyl-CoA + NADH + H+ (R04748, EC 1.1.1.35). Catalysed by 3-hydroxyacyl-CoA dehydrogenase: SSP2424.
* 3-Oxohexanoyl-CoA <=> Butanoyl-CoA + Acetyl-CoA. Acetyl-CoA + Butanoyl-CoA <=> CoA + 3-Oxohexanoyl-CoA (R01177, EC 2.3.1.16, 2.3.1.9). Catalysed by acetyl-CoA C-acetyltransferase: SSP0325, SSP2145; acetyl-CoA acyltransferase: SSP2423.
* (S)-3-Hydroxybutanoyl-CoA <=> Acetoacetyl-CoA. (S)-3-Hydroxybutanoyl-CoA + NAD+ <=> Acetoacetyl-CoA + NADH + H+ (R01975, EC 1.1.1.35). Catalysed by 3-hydroxyacyl-CoA dehydrogenase: SSP2424.
* Propenoyl-CoA <=> Propanoyl-CoA. Propanoyl-CoA + NADP+ <=> Propenoyl-CoA + NADPH + H+ (R00919, EC 1.3.1.-). Catalysed by acrylyl-CoA reductase (NADPH): SSP0533.
* trans,trans-Farnesyl diphosphate <=> Presqualene diphosphate. 2 trans,trans-Farnesyl diphosphate <=> Diphosphate + Presqualene diphosphate (R00702, EC 2.5.1.21). Catalysed by farnesyl-diphosphate farnesyltransferase: SSP1103.
* Presqualene diphosphate <=> Squalene. Presqualene diphosphate + NADPH + H+ <=> Diphosphate + Squalene + NADP+ (R02872, EC 2.5.1.21). Catalysed by farnesyl-diphosphate farnesyltransferase: SSP1103.
* Catechol <=> 2-Hydroxymuconate semialdehyde. Catechol + Oxygen <=> 2-Hydroxymuconate semialdehyde (R00816, EC 1.13.11.2). Catalysed by catechol 2,3-dioxygenase: SSP0383, SSP1577.
* 2-Hydroxymuconate <=> gamma-Oxalocrotonate (R03966, EC 5.3.2.6). Catalysed by 4-oxalocrotonate tautomerase: SSP1389.
* 4-Methylcatechol <=> 2-Hydroxy-5-methyl-cis,cis-muconic semialdehyde. 4-Methylcatechol + Oxygen <=> 2-Hydroxy-5-methyl-cis,cis-muconic semialdehyde (R05295, EC 1.13.11.2). Catalysed by catechol 2,3-dioxygenase: SSP0383, SSP1577.
* 2-Hydroxy-5-methyl-cis,cis-muconate <=> 2-Oxo-5-methyl-cis-muconate (R05389, EC 5.3.2.6). Catalysed by 4-oxalocrotonate tautomerase: SSP1389.
* 3-Oxo-OPC8-CoA <=> OPC6-CoA. OPC6-CoA + Acetyl-CoA <=> CoA + 3-Oxo-OPC8-CoA (R07891, EC 2.3.1.16). Catalysed by acetyl-CoA acyltransferase: SSP2423.
* 3-Oxo-OPC6-CoA <=> OPC4-CoA. OPC4-CoA + Acetyl-CoA <=> CoA + 3-Oxo-OPC6-CoA (R07895, EC 2.3.1.16). Catalysed by acetyl-CoA acyltransferase: SSP2423.
* 3-Oxo-OPC4-CoA <=> (+)-7-Isojasmonic acid CoA. (+)-7-Isojasmonic acid CoA + Acetyl-CoA <=> CoA + 3-Oxo-OPC4-CoA (R07899, EC 2.3.1.16). Catalysed by acetyl-CoA acyltransferase: SSP2423.
* 2-Oxoglutarate <=> L-Glutamate. L-Glutamate + NADP+ + H2O <=> 2-Oxoglutarate + Ammonia + NADPH + H+ (R00248, EC 1.4.1.13). Catalysed by glutamate synthase (NADPH) large chain: SSP2284; glutamate synthase (NADPH) small chain: SSP2283.
* D-Erythrose 4-phosphate + Glycerone phosphate <=> Sedoheptulose 1,7-bisphosphate. Sedoheptulose 1,7-bisphosphate <=> Glycerone phosphate + D-Erythrose 4-phosphate (R01829, EC 4.1.2.13). Catalysed by fructose-bisphosphate aldolase, class I: SSP0191; fructose-bisphosphate aldolase, class II: SSP0759.
* 5'-Methylthioadenosine <=> 5-Methylthio-D-ribose. 5'-Methylthioadenosine + H2O <=> Adenine + 5-Methylthio-D-ribose (R01401, EC 3.2.2.9). Catalysed by adenosylhomocysteine nucleosidase: SSP1159.
* 5'-Methylthioadenosine <=> S-Methyl-5-thio-D-ribose 1-phosphate. 5'-Methylthioadenosine + Orthophosphate <=> Adenine + S-Methyl-5-thio-D-ribose 1-phosphate (R01402, EC 2.4.2.28). Catalysed by purine-nucleoside/S-methyl-5'-thioadenosine phosphorylase / adenosine deaminase: SSP1584.
* CTP + D-Ribitol 5-phosphate <=> CDP-ribitol. CTP + D-Ribitol 5-phosphate <=> Diphosphate + CDP-ribitol (R02921, EC 2.7.7.40). Catalysed by D-ribitol-5-phosphate cytidylyltransferase: SSP0354.
* 5-Aminopentanoate <=> 5-Oxopentanoate. 5-Aminopentanoate + 2-Oxoglutarate <=> 5-Oxopentanoate + L-Glutamate (R02274, EC 2.6.1.48). Catalysed by 4-aminobutyrate aminotransferase / (S)-3-amino-2-methylpropionate transaminase / 5-aminovalerate transaminase: SSP0187.
* 5-Oxopentanoate <=> Glutarate. 5-Oxopentanoate + NAD+ + H2O <=> Glutarate + NADH + H+ (R02401, EC 1.2.1.20). Catalysed by succinate-semialdehyde dehydrogenase / glutarate-semialdehyde dehydrogenase: SSP0188.
* Glutaryl-CoA <=> Crotonoyl-CoA. Glutaryl-CoA + Electron-transferring flavoprotein <=> Crotonoyl-CoA + Reduced electron-transferring flavoprotein + CO2 (R02488, EC 1.3.8.6). Catalysed by glutaryl-CoA dehydrogenase: SSP2425.
* Hydroxypyruvate <=> D-Glycerate. D-Glycerate + NAD+ <=> Hydroxypyruvate + NADH + H+ (R01388, EC 1.1.1.26). Catalysed by glyoxylate reductase: SSP1845.
* D-Glycerate <=> 2-Phospho-D-glycerate. D-Glycerate + ATP <=> 2-Phospho-D-glycerate + ADP (R08572, EC 2.7.1.165). Catalysed by glycerate 2-kinase: SSP0178, SSP1974.
* 2-Phosphoglycolate <=> Glycolate. 2-Phosphoglycolate + H2O <=> Glycolate + Orthophosphate (R01334, EC 3.1.3.18). Catalysed by phosphoglycolate phosphatase: SSP2160.
* Uridine <=> alpha-D-Ribose 1-phosphate. Uridine + Orthophosphate <=> Uracil + alpha-D-Ribose 1-phosphate (R01876, EC 2.4.2.2). Catalysed by pyrimidine-nucleoside phosphorylase: SSP0748.
* Guanosine <=> alpha-D-Ribose 1-phosphate. Guanosine + Orthophosphate <=> Guanine + alpha-D-Ribose 1-phosphate (R02147, EC 2.4.2.1). Catalysed by purine-nucleoside phosphorylase: SSP0746; purine-nucleoside/S-methyl-5'-thioadenosine phosphorylase / adenosine deaminase: SSP1584.
* 2-Methoxy-6-all-trans-polyprenyl-1,4-benzoquinol <=> 5-Methoxy-2-methyl-3-(all-trans-polyprenyl)benzene-1,4-diol. S-Adenosyl-L-methionine + 2-Methoxy-6-all-trans-polyprenyl-1,4-benzoquinol <=> S-Adenosyl-L-homocysteine + 5-Methoxy-2-methyl-3-(all-trans-polyprenyl)benzene-1,4-diol (R09737, EC 2.1.1.201). Catalysed by demethylmenaquinone methyltransferase / 2-methoxy-6-polyprenyl-1,4-benzoquinol methylase: SSP1275.
* UDP-glucose <=> UDP-glucuronate. UDP-glucose + H2O + 2 NAD+ <=> UDP-glucuronate + 2 NADH + 2 H+ (R00286, EC 1.1.1.22). Catalysed by UDPglucose 6-dehydrogenase: SSP0068.
* Xylitol <=> D-Xylulose. Xylitol + NAD+ <=> D-Xylulose + NADH + H+ (R01896, EC 1.1.1.14). Catalysed by L-iditol 2-dehydrogenase: SSP0366.
* D-Xylulose <=> D-Xylulose 5-phosphate. ATP + D-Xylulose <=> ADP + D-Xylulose 5-phosphate (R01639, EC 2.7.1.17). Catalysed by xylulokinase: SSP0365, SSPP137.
* N-Succinyl-LL-2,6-diaminoheptanedioate <=> LL-2,6-Diaminoheptanedioate. N-Succinyl-LL-2,6-diaminoheptanedioate + H2O <=> Succinate + LL-2,6-Diaminoheptanedioate (R02734, EC 3.5.1.18). Catalysed by succinyl-diaminopimelate desuccinylase: SSP0224, SSP0346, SSP0368, SSP1012.
* 3-Oxoadipyl-CoA <=> Succinyl-CoA. Succinyl-CoA + Acetyl-CoA <=> CoA + 3-Oxoadipyl-CoA (R00829, EC 2.3.1.16). Catalysed by acetyl-CoA acyltransferase: SSP2423.
* Nicotinate D-ribonucleotide <=> Deamino-NAD+. ATP + Nicotinate D-ribonucleotide <=> Diphosphate + Deamino-NAD+ (R03005, EC 2.7.7.18). Catalysed by nicotinate-nucleotide adenylyltransferase: SSP1164.
* Deamino-NAD+ <=> NAD+. ATP + Deamino-NAD+ + Ammonia <=> AMP + Diphosphate + NAD+ (R00189, EC 6.3.1.5). Catalysed by NAD+ synthase: SSP0879.
* L-Leucine <=> 4-Methyl-2-oxopentanoate. L-Leucine + 2-Oxoglutarate <=> 4-Methyl-2-oxopentanoate + L-Glutamate (R01090, EC 2.6.1.42). Catalysed by branched-chain amino acid aminotransferase: SSP2163.
* 4-Methyl-2-oxopentanoate + Thiamin diphosphate <=> 3-Methyl-1-hydroxybutyl-ThPP + CO2 (R07601, EC 1.2.4.4). Catalysed by 2-oxoisovalerate dehydrogenase E1 component subunit alpha: SSP1238; 2-oxoisovalerate dehydrogenase E1 component subunit beta: SSP1239.
* 3-Methyl-1-hydroxybutyl-ThPP + Enzyme N6-(lipoyl)lysine <=> [Dihydrolipoyllysine-residue (2-methylpropanoyl)transferase] S-(3-methylbutanoyl)dihydrolipoyllysine + Thiamin diphosphate (R07602, EC 1.2.4.4). Catalysed by 2-oxoisovalerate dehydrogenase E1 component subunit alpha: SSP1238; 2-oxoisovalerate dehydrogenase E1 component subunit beta: SSP1239.
* [Dihydrolipoyllysine-residue (2-methylpropanoyl)transferase] S-(3-methylbutanoyl)dihydrolipoyllysine <=> 3-Methylbutanoyl-CoA + Enzyme N6-(dihydrolipoyl)lysine. 3-Methylbutanoyl-CoA + Enzyme N6-(dihydrolipoyl)lysine <=> CoA + [Dihydrolipoyllysine-residue (2-methylpropanoyl)transferase] S-(3-methylbutanoyl)dihydrolipoyllysine (R04097, EC 2.3.1.168). Catalysed by 2-oxoisovalerate dehydrogenase E2 component (dihydrolipoyl transacylase): SSP1240.
* D-Fructose 6-phosphate <=> D-Mannose 6-phosphate. D-Mannose 6-phosphate <=> D-Fructose 6-phosphate (R00772, EC 5.3.1.8). Catalysed by mannose-6-phosphate isomerase: SSP0739.
* 4-(Cytidine 5'-diphospho)-2-C-methyl-D-erythritol <=> 2-Phospho-4-(cytidine 5'-diphospho)-2-C-methyl-D-erythritol. 4-(Cytidine 5'-diphospho)-2-C-methyl-D-erythritol + ATP <=> 2-Phospho-4-(cytidine 5'-diphospho)-2-C-methyl-D-erythritol + ADP (R05634, EC 2.7.1.148). Catalysed by 4-diphosphocytidyl-2-C-methyl-D-erythritol kinase: SSP2261.
* Anthraniloyl-CoA <=> 2-Methylquinolin-4-ol. Anthraniloyl-CoA + 2 Malonyl-CoA <=> 2-Methylquinolin-4-ol + 3 CO2 + 3 CoA (R12049, EC 2.3.1.-). Catalysed by acyl carrier protein: SSP1537.
* Indoleglycerol phosphate <=> Indole. Indoleglycerol phosphate <=> Indole + D-Glyceraldehyde 3-phosphate (R02340, EC 4.2.1.20). Catalysed by tryptophan synthase alpha chain: SSP1373; tryptophan synthase beta chain: SSP1374.
* Acetate <=> Acetyl-CoA. ATP + Acetate + CoA <=> AMP + Diphosphate + Acetyl-CoA (R00235, EC 6.2.1.1). Catalysed by acetyl-CoA synthetase: SSP1030, SSP2389.
* 5,10-Methylenetetrahydrofolate <=> 5-Methyltetrahydrofolate. 5-Methyltetrahydrofolate + NAD+ <=> 5,10-Methylenetetrahydrofolate + NADH + H+ (R07168, EC 1.5.1.54). Catalysed by methionine synthase / methylenetetrahydrofolate reductase (NADH): SSP2415.
* 2-Dehydro-3-deoxy-6-phospho-D-gluconate <=> D-Glyceraldehyde 3-phosphate + Pyruvate (R05605, EC 4.1.2.14). Catalysed by 2-dehydro-3-deoxyphosphogluconate aldolase / (4S)-4-hydroxy-2-oxoglutarate aldolase: SSP2183.
* Adenosine <=> Inosine. Adenosine + H2O <=> Inosine + Ammonia (R01560, EC 3.5.4.4). Catalysed by adenosine deaminase: SSP2398; purine-nucleoside/S-methyl-5'-thioadenosine phosphorylase / adenosine deaminase: SSP1584.
* Inosine <=> Hypoxanthine. Inosine + Orthophosphate <=> Hypoxanthine + alpha-D-Ribose 1-phosphate (R01863, EC 2.4.2.1). Catalysed by purine-nucleoside phosphorylase: SSP0746; purine-nucleoside/S-methyl-5'-thioadenosine phosphorylase / adenosine deaminase: SSP1584.
* Thiamin monophosphate <=> Thiamine. Thiamin monophosphate + H2O <=> Thiamine + Orthophosphate (R02135, EC 3.1.3.1, 3.1.3.100). Catalysed by alkaline phosphatase: SSP0592; ribosome biogenesis GTPase / thiamine phosphate phosphatase: SSP1551.
* Thiamine <=> Thiamin diphosphate. ATP + Thiamine <=> AMP + Thiamin diphosphate (R00619, EC 2.7.6.2). Catalysed by thiamine pyrophosphokinase: SSP1549.
* UDP-N-acetyl-alpha-D-glucosamine <=> UDP-2-acetamido-4-dehydro-2,6-dideoxyglucose. UDP-N-acetyl-alpha-D-glucosamine <=> UDP-2-acetamido-4-dehydro-2,6-dideoxyglucose + H2O (R10266, EC 4.2.1.135). Catalysed by UDP-N-acetylglucosamine 4,6-dehydratase: SSP0063.
* 2-trans,6-trans-Farnesal <=> Farnesoic acid. 2-trans,6-trans-Farnesal + NAD+ + H2O <=> Farnesoic acid + NADH + H+ (R08146, EC 1.2.1.3). Catalysed by aldehyde dehydrogenase (NAD+): SSP0762.
* L-Threonine <=> 2-Oxobutanoate. L-Threonine <=> 2-Oxobutanoate + Ammonia (R00996, EC 4.3.1.19). Catalysed by threonine dehydratase: SSP0817.
* 7,8-Dihydroneopterin 3'-triphosphate <=> 6-Pyruvoyltetrahydropterin. 7,8-Dihydroneopterin 3'-triphosphate <=> 6-Pyruvoyltetrahydropterin + Triphosphate (R04286, EC 4.2.3.12). Catalysed by 6-pyruvoyltetrahydropterin/6-carboxytetrahydropterin synthase: SSP0291, SSP2009.
* Ammonia <=> L-Glutamine. ATP + L-Glutamate + Ammonia <=> ADP + Orthophosphate + L-Glutamine (R00253, EC 6.3.1.2). Catalysed by glutamine synthetase: SSP1451.
* (2R)-3-Sulfolactate <=> 3-Sulfopyruvate. (2R)-3-Sulfolactate + NAD+ <=> 3-Sulfopyruvate + NADH + H+ (R07136, EC 1.1.1.37). Catalysed by malate dehydrogenase: SSP2027.
* L-Arginine <=> L-Ornithine + Urea. L-Arginine + H2O <=> L-Ornithine + Urea (R00551, EC 3.5.3.1). Catalysed by arginase: SSP0126, SSP0721.
* O-Phospho-L-homoserine <=> L-Threonine. O-Phospho-L-homoserine + H2O <=> L-Threonine + Orthophosphate (R01466, EC 4.2.3.1). Catalysed by threonine synthase: SSP1437.
* Acetoacetate <=> (R)-3-Hydroxybutanoate. (R)-3-Hydroxybutanoate + NAD+ <=> Acetoacetate + NADH + H+ (R01361, EC 1.1.1.30). Catalysed by 3-hydroxybutyrate dehydrogenase: SSP2198.
* L-Serine <=> Pyruvate. L-Serine <=> Pyruvate + Ammonia (R00220, EC 4.3.1.17, 4.3.1.19). Catalysed by L-serine dehydratase: SSP1544, SSP1545; threonine dehydratase: SSP0817.
* 3-Aminopropanal <=> beta-Alanine. 3-Aminopropanal + NAD+ + H2O <=> beta-Alanine + NADH + H+ (R00904, EC 1.2.1.3). Catalysed by aldehyde dehydrogenase (NAD+): SSP0762.
* UDP-N-acetyl-2-amino-2-deoxy-D-glucuronate <=> UDP-2-acetamido-2-deoxy-alpha-D-ribo-hex-3-uluronate. UDP-N-acetyl-2-amino-2-deoxy-D-glucuronate + NAD+ <=> UDP-2-acetamido-2-deoxy-alpha-D-ribo-hex-3-uluronate + NADH + H+ (R10140, EC 1.1.1.335). Catalysed by UDP-N-acetyl-2-amino-2-deoxyglucuronate dehydrogenase: SSP1334.
* Decaprenol phosphate + UDP-N-acetyl-D-glucosamine <=> GlcNAc-pyrophosphoryldecaprenol. UDP-N-acetyl-D-glucosamine + Decaprenol phosphate <=> UMP + GlcNAc-pyrophosphoryldecaprenol (R12075, EC 2.7.8.35). Catalysed by UDP-GlcNAc:undecaprenyl-phosphate/decaprenyl-phosphate GlcNAc-1-phosphate transferase: SSP1969.
* 1D-myo-Inositol 3-phosphate <=> myo-Inositol. 1D-myo-Inositol 3-phosphate + H2O <=> myo-Inositol + Orthophosphate (R01187, EC 3.1.3.25). Catalysed by myo-inositol-1(or 4)-monophosphatase: SSP0599, SSP1682.
* Agmatine <=> Putrescine. Agmatine + H2O <=> Putrescine + Urea (R01157, EC 3.5.3.11). Catalysed by agmatinase: SSP2175.
* N4-Acetylaminobutanal <=> 4-Acetamidobutanoate. N4-Acetylaminobutanal + NAD+ + H2O <=> 4-Acetamidobutanoate + NADH + H+ (R05050, EC 1.2.1.3). Catalysed by aldehyde dehydrogenase (NAD+): SSP0762.
* Serotonin <=> N-Acetylserotonin. Acetyl-CoA + Serotonin <=> CoA + N-Acetylserotonin (R02911, EC 2.3.1.87). Catalysed by aralkylamine N-acetyltransferase: SSP2346.
* 2-Oxo-2,3-dihydrofuran-5-acetate <=> 3-Oxoadipate. 2-Oxo-2,3-dihydrofuran-5-acetate + H2O <=> 3-Oxoadipate (R02991, EC 3.1.1.24). Catalysed by 3-oxoadipate enol-lactonase: SSP1899.
* [Lipoyl-carrier protein E2]-N6-octanoyl-L-lysine <=> Enzyme N6-(dihydrolipoyl)lysine. [Lipoyl-carrier protein E2]-N6-octanoyl-L-lysine + [Fe-S] cluster scaffold protein carrying a [4Fe-4S]2+ cluster + 2 S-Adenosyl-L-methionine + 2 Reduced [2Fe-2S] ferredoxin + 8 H+ <=> Enzyme N6-(dihydrolipoyl)lysine + [Fe-S] cluster scaffold protein + 2 Hydrogen sulfide + 4 Fe2+ + 2 L-Methionine + 2 5'-Deoxyadenosine + 2 Oxidized [2Fe-2S] ferredoxin (R12423, EC 2.8.1.8). Catalysed by lipoyl synthase: SSP1850.
* 2,5-Dioxopentanoate <=> 2-Oxoglutarate. 2,5-Dioxopentanoate + NADP+ + H2O <=> 2-Oxoglutarate + NADPH + H+ (R00264, EC 1.2.1.3). Catalysed by aldehyde dehydrogenase (NAD+): SSP0762.
* 3-Phospho-D-glycerate <=> 3-Phosphonooxypyruvate. 3-Phospho-D-glycerate + NAD+ <=> 3-Phosphonooxypyruvate + NADH + H+ (R01513, EC 1.1.1.95). Catalysed by D-3-phosphoglycerate dehydrogenase / 2-oxoglutarate reductase: SSP1039.
* Phosphatidate <=> CDP-diacylglycerol. CTP + Phosphatidate <=> Diphosphate + CDP-diacylglycerol (R01799, EC 2.7.7.41). Catalysed by phosphatidate cytidylyltransferase: SSP1507.
* L-Arogenate <=> L-Phenylalanine. L-Arogenate <=> L-Phenylalanine + H2O + CO2 (R00691, EC 4.2.1.51). Catalysed by prephenate dehydratase: SSP0876.
* L-Glutamate 5-semialdehyde <=> L-Glutamate. L-Glutamate 5-semialdehyde + NADP+ + H2O <=> L-Glutamate + NADPH + H+ (R13148, EC 1.2.1.88). Catalysed by 1-pyrroline-5-carboxylate dehydrogenase: SSP0311.
* D-Glucose 1-phosphate <=> D-Glucose 6-phosphate (R08639, EC 5.4.2.2). Catalysed by phosphoglucomutase: SSP1737.
* UDP-N-acetyl-alpha-D-glucosamine <=> UDP-N-acetyl-D-mannosamine (R00420, EC 5.1.3.14). Catalysed by UDP-N-acetylglucosamine 2-epimerase (non-hydrolysing): SSP0773.
* Hexadecanoic acid <=> Palmitoyl-CoA. ATP + Hexadecanoic acid + CoA <=> AMP + Palmitoyl-CoA + Diphosphate (R01280, EC 6.2.1.3). Catalysed by long-chain-fatty-acid---CoA ligase: SSP2146, SSP2426.
* D-Ribose 5-phosphate <=> 5-Phospho-alpha-D-ribose 1-diphosphate. ATP + D-Ribose 5-phosphate <=> AMP + 5-Phospho-alpha-D-ribose 1-diphosphate (R01049, EC 2.7.6.1). Catalysed by ribose-phosphate pyrophosphokinase: SSP2256.
* D-Ribose 5-phosphate + D-Glyceraldehyde 3-phosphate + L-Glutamine <=> Pyridoxal phosphate. D-Ribose 5-phosphate + D-Glyceraldehyde 3-phosphate + L-Glutamine <=> Pyridoxal phosphate + L-Glutamate + 3 H2O + Orthophosphate (R10089, EC 4.3.3.6). Catalysed by pyridoxal 5'-phosphate synthase pdxS subunit: SSP2237; pyridoxal 5'-phosphate synthase pdxT subunit: SSP2236.
* 2-Oxoadipate <=> Glutaryl-CoA. 2-Oxoadipate + CoA + NAD+ <=> Glutaryl-CoA + CO2 + NADH + H+ (R01933, EC 1.2.1.-). Catalysed by dihydrolipoyl dehydrogenase: SSP1237, SSP1693; 2-oxoglutarate dehydrogenase E2 component (dihydrolipoamide succinyltransferase): SSP1326.
* Malonyl-[acyl-carrier protein] + Hexadecanoyl-[acp] <=> 3-Oxostearoyl-[acp]. Hexadecanoyl-[acp] + Malonyl-[acyl-carrier protein] <=> 3-Oxostearoyl-[acp] + Acyl-carrier protein + CO2 (R07762, EC 2.3.1.179). Catalysed by 3-oxoacyl-[acyl-carrier-protein] synthase II: SSP1797.
* 3-Oxostearoyl-[acp] <=> (3R)-3-Hydroxyoctadecanoyl-[acyl-carrier protein]. 3-Oxostearoyl-[acp] + NADPH + H+ <=> (3R)-3-Hydroxyoctadecanoyl-[acyl-carrier protein] + NADP+ (R07763, EC 1.1.1.100). Catalysed by 3-oxoacyl-[acyl-carrier protein] reductase: SSP1485, SSP1530, SSP1538.
* (3R)-3-Hydroxyoctadecanoyl-[acyl-carrier protein] <=> (2E)-Octadecenoyl-[acp]. (3R)-3-Hydroxyoctadecanoyl-[acyl-carrier protein] <=> (2E)-Octadecenoyl-[acp] + H2O (R07764, EC 2.3.1.-, 4.2.1.-). Catalysed by 3-hydroxyacyl-[acyl-carrier-protein] dehydratase: SSP0785.
* (2E)-Octadecenoyl-[acp] <=> Octadecanoyl-[acyl-carrier protein]. (2E)-Octadecenoyl-[acp] + NADH + H+ <=> Octadecanoyl-[acyl-carrier protein] + NAD+ (R07765, EC 1.3.1.9). Catalysed by enoyl-[acyl-carrier protein] reductase I: SSP1774.
* Octanoic acid <=> [Lipoyl-carrier protein E2]-N6-octanoyl-L-lysine. ATP + Octanoic acid + Lipoyl-carrier protein E2 <=> [Lipoyl-carrier protein E2]-N6-octanoyl-L-lysine + AMP + Diphosphate (R12429, EC 6.3.1.20). Catalysed by lipoate---protein ligase: SSP1757.
* Retinol <=> Retinal. Retinol + NAD+ <=> Retinal + NADH + H+ (R02124, EC 1.1.1.1). Catalysed by S-(hydroxymethyl)glutathione dehydrogenase / alcohol dehydrogenase: SSP1623.
* CoA <=> Acyl-carrier protein. CoA + Apo-[acyl-carrier protein] <=> Adenosine 3',5'-bisphosphate + Acyl-carrier protein (R01625, EC 2.7.8.7). Catalysed by holo-[acyl-carrier protein] synthase: SSP0806.
* Acetoacetyl-CoA <=> Acetoacetate. Succinyl-CoA + Acetoacetate <=> Succinate + Acetoacetyl-CoA (R00410, EC 2.8.3.5). Catalysed by 3-oxoacid CoA-transferase subunit A: SSP2200; 3-oxoacid CoA-transferase subunit B: SSP2199.
* 3-Oxopropanoate <=> beta-Alanine. beta-Alanine + 2-Oxoglutarate <=> 3-Oxopropanoate + L-Glutamate (R00908, EC 2.6.1.19). Catalysed by 4-aminobutyrate aminotransferase: SSP0353; 4-aminobutyrate aminotransferase / (S)-3-amino-2-methylpropionate transaminase / 5-aminovalerate transaminase: SSP0187.
* Propanoyl-CoA <=> Propanoyl phosphate. Propanoyl-CoA + Orthophosphate <=> Propanoyl phosphate + CoA (R00921, EC 2.3.1.8). Catalysed by phosphate acetyltransferase: SSP2124.
* Propanoyl-CoA <=> 2-Methylacetoacetyl-CoA. Propanoyl-CoA + Acetyl-CoA <=> CoA + 2-Methylacetoacetyl-CoA (R00927, EC 2.3.1.16). Catalysed by acetyl-CoA acyltransferase: SSP2423.
* Propanoyl-CoA <=> Enzyme N6-(S-propyldihydrolipoyl)lysine. Propanoyl-CoA + Enzyme N6-(dihydrolipoyl)lysine <=> CoA + Enzyme N6-(S-propyldihydrolipoyl)lysine (R10998, EC 2.3.1.168). Catalysed by 2-oxoisovalerate dehydrogenase E2 component (dihydrolipoyl transacylase): SSP1240.
* L-Glutamate <=> L-Glutamine. L-Glutamine + H2O <=> L-Glutamate + Ammonia (R00256, EC 3.5.1.2, 6.3.5.5). Catalysed by carbamoyl-phosphate synthase large subunit: SSP1569; carbamoyl-phosphate synthase small subunit: SSP1570; phosphoribosylformylglycinamidine synthase subunit PurQ / glutaminase: SSP1722.
* 2-Oxoglutaramate <=> 2-Oxoglutarate. 2-Oxoglutaramate + H2O <=> 2-Oxoglutarate + Ammonia (R00269, EC 3.5.1.3). Catalysed by omega-amidase: SSP0100, SSP0843.
* L-Glutamate <=> D-Glutamate (R00260, EC 5.1.1.3). Catalysed by glutamate racemase: SSP1645.
* 2-Oxoglutarate <=> L-Glutamate. 2 L-Glutamate + NADP+ <=> L-Glutamine + 2-Oxoglutarate + NADPH + H+ (R00114, EC 1.4.1.13). Catalysed by glutamate synthase (NADPH) large chain: SSP2284; glutamate synthase (NADPH) small chain: SSP2283.
* L-Glutamate <=> (S)-1-Pyrroline-5-carboxylate. (S)-1-Pyrroline-5-carboxylate + NAD+ + 2 H2O <=> L-Glutamate + NADH + H+ (R00707, EC 1.2.1.88). Catalysed by 1-pyrroline-5-carboxylate dehydrogenase: SSP0311.
* 2-Oxoglutarate <=> L-Glutamate. L-Glutamate + NAD+ + H2O <=> 2-Oxoglutarate + Ammonia + NADH + H+ (R00243, EC 1.4.1.2). Catalysed by glutamate dehydrogenase: SSP1817, SSP2174.
* L-erythro-4-Hydroxyglutamate <=> L-1-Pyrroline-3-hydroxy-5-carboxylate. L-1-Pyrroline-3-hydroxy-5-carboxylate + NAD+ + 2 H2O <=> L-erythro-4-Hydroxyglutamate + NADH + H+ (R04444, EC 1.2.1.88). Catalysed by 1-pyrroline-5-carboxylate dehydrogenase: SSP0311.
* L-erythro-4-Hydroxyglutamate <=> L-1-Pyrroline-3-hydroxy-5-carboxylate. L-1-Pyrroline-3-hydroxy-5-carboxylate + NADP+ + 2 H2O <=> L-erythro-4-Hydroxyglutamate + NADPH + H+ (R04445, EC 1.2.1.88). Catalysed by 1-pyrroline-5-carboxylate dehydrogenase: SSP0311.
* L-erythro-4-Hydroxyglutamate <=> L-4-Hydroxyglutamate semialdehyde. L-erythro-4-Hydroxyglutamate + NADH + H+ <=> L-4-Hydroxyglutamate semialdehyde + NAD+ + H2O (R05051, EC 1.2.1.88). Catalysed by 1-pyrroline-5-carboxylate dehydrogenase: SSP0311.
* (4R)-4-Hydroxy-2-oxoglutarate <=> L-erythro-4-Hydroxyglutamate. D-Aspartate + (4R)-4-Hydroxy-2-oxoglutarate <=> Oxaloacetate + L-erythro-4-Hydroxyglutamate (R05053, EC 2.6.1.21). Catalysed by D-alanine transaminase: SSP1013.
* Glycolaldehyde <=> Glycolate. Glycolaldehyde + NAD+ + H2O <=> Glycolate + NADH + H+ (R01333, EC 1.2.1.21). Catalysed by lactaldehyde dehydrogenase / glycolaldehyde dehydrogenase: SSP0389, SSP1629.
* Pyridoxine <=> Pyridoxine phosphate. ATP + Pyridoxine <=> ADP + Pyridoxine phosphate (R01909, EC 2.7.1.35). Catalysed by pyridoxine kinase: SSP2135.
* Glycine <=> L-2-Amino-3-oxobutanoic acid. Acetyl-CoA + Glycine <=> CoA + L-2-Amino-3-oxobutanoic acid (R00371, EC 2.3.1.29). Catalysed by glycine C-acetyltransferase: SSP2205.
* Acetate <=> Acetyl adenylate. ATP + Acetate <=> Diphosphate + Acetyl adenylate (R00316, EC 6.2.1.1). Catalysed by acetyl-CoA synthetase: SSP1030, SSP2389.
* Acetyl adenylate <=> Acetyl-CoA. Acetyl adenylate + CoA <=> AMP + Acetyl-CoA (R00236, EC 6.2.1.1). Catalysed by acetyl-CoA synthetase: SSP1030, SSP2389.
* Acetaldehyde <=> Acetate. Acetaldehyde + NAD+ + H2O <=> Acetate + NADH + H+ (R00710, EC 1.2.1.3). Catalysed by aldehyde dehydrogenase (NAD+): SSP0762.
* alpha-D-Ribose 1,2-cyclic phosphate 5-phosphate <=> D-Ribose 1,5-bisphosphate. alpha-D-Ribose 1,2-cyclic phosphate 5-phosphate + H2O <=> D-Ribose 1,5-bisphosphate (R10205, EC 3.1.4.55). Catalysed by phosphoribosyl 1,2-cyclic phosphate phosphodiesterase: SSP0635.
* (S)-Lactate <=> Lactoyl-CoA. Lactoyl-CoA + Propanoate <=> (S)-Lactate + Propanoyl-CoA (R01449, EC 2.8.3.1). Catalysed by propionate CoA-transferase: SSP2427.
* (S)-Lactate <=> (R)-Lactate (R01450, EC 5.1.2.1). Catalysed by lactate racemase: SSP0177.
* Methylglyoxal <=> Pyruvate. Methylglyoxal + NAD+ + H2O <=> Pyruvate + NADH + H+ (R00203, EC 1.2.1.22). Catalysed by lactaldehyde dehydrogenase / glycolaldehyde dehydrogenase: SSP0389, SSP1629.
* Pyruvate <=> Acetyl phosphate. Pyruvate + Orthophosphate + Oxygen <=> Acetyl phosphate + Hydrogen peroxide + CO2 (R00207, EC 1.2.3.3). Catalysed by pyruvate oxidase: SSP0333.
* Acetyl phosphate <=> Acetate. Acetyl phosphate + H2O <=> Acetate + Orthophosphate (R00317, EC 3.6.1.7). Catalysed by acylphosphatase: SSP1347.
* Pyruvate <=> (S)-Lactate. (S)-Lactate + NAD+ <=> Pyruvate + NADH + H+ (R00703, EC 1.1.1.27). Catalysed by L-lactate dehydrogenase: SSP0249, SSP1001.
* Pyruvate <=> (R)-Lactate. (R)-Lactate + NAD+ <=> Pyruvate + NADH + H+ (R00704, EC 1.1.1.28). Catalysed by D-lactate dehydrogenase: SSP0295.
* Pyruvate <=> L-Cysteine. L-Cysteine + H2O <=> Hydrogen sulfide + Pyruvate + Ammonia (R00782, EC 4.4.1.1, 4.4.1.13). Catalysed by cysteine-S-conjugate beta-lyase: SSP2414; cystathionine gamma-lyase / homocysteine desulfhydrase: SSP0253.
* L-Cystine <=> Thiocysteine. L-Cystine + H2O <=> Pyruvate + Ammonia + Thiocysteine (R02408, EC 4.4.1.1, 4.4.1.13). Catalysed by cysteine-S-conjugate beta-lyase: SSP2414; cystathionine gamma-lyase / homocysteine desulfhydrase: SSP0253.
* Pyruvate <=> D-Alanine. D-Alanine + 2-Oxoglutarate <=> Pyruvate + D-Glutamate (R01148, EC 2.6.1.21). Catalysed by D-alanine transaminase: SSP1013.
* D-Alanine <=> D-Alanyl-D-alanine. ATP + 2 D-Alanine <=> ADP + Orthophosphate + D-Alanyl-D-alanine (R01150, EC 6.3.2.4). Catalysed by D-alanine-D-alanine ligase: SSP0800.
* D-Alanine <=> O-D-Alanyl-poly(ribitol phosphate). ATP + D-Alanine + Poly(ribitol phosphate) <=> AMP + Diphosphate + O-D-Alanyl-poly(ribitol phosphate) (R02718, EC 6.1.1.13). Catalysed by D-alanine--poly(phosphoribitol) ligase subunit 1: SSP1843; D-alanine--poly(phosphoribitol) ligase subunit 2: SSP1841.
* Pyruvate <=> D-Alanine. D-Amino acid + Pyruvate <=> 2-Oxo acid + D-Alanine (R01344, EC 2.6.1.21). Catalysed by D-alanine transaminase: SSP1013.
* D-Cysteine <=> Pyruvate. D-Cysteine + H2O <=> Hydrogen sulfide + Ammonia + Pyruvate (R01874, EC 4.4.1.15). Catalysed by D-cysteine desulfhydrase: SSP0338.
* L-Cysteine + [Enzyme]-cysteine <=> [Enzyme]-S-sulfanylcysteine. [Enzyme]-cysteine + L-Cysteine <=> [Enzyme]-S-sulfanylcysteine + L-Alanine (R07460, EC 2.8.1.7). Catalysed by cysteine desulfurase: SSP1047, SSP1139.
* Phosphoenolpyruvate <=> Pyruvate. Nucleoside triphosphate + Pyruvate <=> NDP + Phosphoenolpyruvate (R02320, EC 2.7.1.40). Catalysed by pyruvate kinase: SSP1069.
* Glyoxylate <=> Glycolate. Glycolate + NAD+ <=> Glyoxylate + NADH + H+ (R00717, EC 1.1.1.26). Catalysed by glyoxylate reductase: SSP1845.
* 2-Oxoglutarate <=> Succinyl-CoA. 2-Oxoglutarate + CoA + NAD+ <=> Succinyl-CoA + CO2 + NADH + H+ (R08549, EC 1.2.1.105). Catalysed by 2-oxoglutarate dehydrogenase E1 component: SSP1325; dihydrolipoyl dehydrogenase: SSP1237, SSP1693; 2-oxoglutarate dehydrogenase E2 component (dihydrolipoamide succinyltransferase): SSP1326.
* D-Glutamate <=> D-Glutamine. D-Glutamine + H2O <=> D-Glutamate + Ammonia (R01579, EC 3.5.1.2). Catalysed by phosphoribosylformylglycinamidine synthase subunit PurQ / glutaminase: SSP1722.
* trans,trans-Farnesyl diphosphate <=> Squalene. 2 trans,trans-Farnesyl diphosphate + NADPH + H+ <=> Squalene + 2 Diphosphate + NADP+ (R06223, EC 2.5.1.21). Catalysed by farnesyl-diphosphate farnesyltransferase: SSP1103.
* 2-Hydroxy-6-oxoocta-2,4,7-trienoate <=> 3-Vinylcatechol. 3-Vinylcatechol + Oxygen <=> 2-Hydroxy-6-oxoocta-2,4,7-trienoate (R05404, EC 1.13.11.2). Catalysed by catechol 2,3-dioxygenase: SSP0383, SSP1577.
* (S)-Methylmalonate semialdehyde <=> Methylmalonate. (S)-Methylmalonate semialdehyde + NAD+ + H2O <=> Methylmalonate + NADH + H+ (R03869, EC 1.2.1.3). Catalysed by aldehyde dehydrogenase (NAD+): SSP0762.
* (S)-Methylmalonate semialdehyde <=> L-3-Aminoisobutanoate. L-3-Aminoisobutanoate + 2-Oxoglutarate <=> (S)-Methylmalonate semialdehyde + L-Glutamate (R04188, EC 2.6.1.22). Catalysed by 4-aminobutyrate aminotransferase / (S)-3-amino-2-methylpropionate transaminase / 5-aminovalerate transaminase: SSP0187.
* 2-Methylpropanoyl-CoA <=> [Dihydrolipoyllysine-residue (2-methylpropanoyl)transferase] S-(2-methylpropanoyl)dihydrolipoyllysine. 2-Methylpropanoyl-CoA + Enzyme N6-(dihydrolipoyl)lysine <=> CoA + [Dihydrolipoyllysine-residue (2-methylpropanoyl)transferase] S-(2-methylpropanoyl)dihydrolipoyllysine (R02662, EC 2.3.1.168). Catalysed by 2-oxoisovalerate dehydrogenase E2 component (dihydrolipoyl transacylase): SSP1240.
* D-Phenylalanine <=> Phenylpyruvate. D-Phenylalanine + 2-Oxoglutarate <=> Phenylpyruvate + D-Glutamate (R01582, EC 2.6.1.21). Catalysed by D-alanine transaminase: SSP1013.
* Itaconate <=> Itaconyl-CoA. ATP + Itaconate + CoA <=> ADP + Orthophosphate + Itaconyl-CoA (R02404, EC 6.2.1.5). Catalysed by succinyl-CoA synthetase alpha subunit: SSP1520; succinyl-CoA synthetase beta subunit: SSP1521.
* D-Ribulose 5-phosphate <=> D-Ribitol 5-phosphate. D-Ribitol 5-phosphate + NADP+ <=> D-Ribulose 5-phosphate + NADPH + H+ (R01525, EC 1.1.1.405). Catalysed by ribitol-5-phosphate 2-dehydrogenase (NADP+): SSP0355, SSP2179.
* D-Ribulose 5-phosphate <=> D-Ribulose. ATP + D-Ribulose <=> ADP + D-Ribulose 5-phosphate (R01526, EC 2.7.1.16). Catalysed by L-ribulokinase: SSP0563, SSP2178.
* GTP <=> Guanosine 3'-diphosphate 5'-triphosphate. ATP + GTP <=> AMP + Guanosine 3'-diphosphate 5'-triphosphate (R00429, EC 2.7.6.5). Catalysed by GTP diphosphokinase / guanosine-3',5'-bis(diphosphate) 3'-diphosphatase: SSP1125; GTP pyrophosphokinase: SSP0407, SSP1779.
